Tyrosine metabolism in Klebsiella pneumoniae subsp pneumoniae KPNIH12
Subsystem of AGORA2 Klebsiella pneumoniae subsp pneumoniae KPNIH12, a genome-scale metabolic model of Klebsiella pneumoniae subsp pneumoniae KPNIH12, version 2.01. It holds 21 reactions and 56 genes.
Reactions are grouped by the subsystem they have in other AGORA2 strains.

- 3,4-Dihydroxymandelaldehyde + H+ + NADH ⇌ 3,4-Dihydroxyphenylethyleneglycol + NAD+ in the cytoplasm. 3, 4-Dihydroxyphenylethyleneglycol:NAD+ Oxidoreductase (EC 1.1.1.1), encoded by KPNIH12_RS20890 or WP_002904422.1 or WP_004151164.1 or WP_004151427.1 or KPNIH12_RS15090 or KPNIH12_RS14420 or WP_002901258.1 or KPNIH12_RS12115 or WP_004151585.1 or KPNIH12_RS0127845 or KPNIH12_RS04945 or KPNIH12_RS02445 or WP_002886990.1 or WP_002901714.1.
- 3-Hydroxyphenylacetate + H+ + NADH + O2 → (3,4-dihydroxyphenyl)acetate + H2O + NAD+ in the cytoplasm. 3-Hydroxyphenylacetate,NADH:oxygen oxidoreductase (3-hydroxylating) (EC 1.14.13.3), encoded by WP_002887467.1 or KPNIH12_RS05165.
- (3,4-dihydroxyphenyl)acetate + O2 → 5-Carboxymethyl-2-hydroxymuconate semialdehyde + H+ in the cytoplasm. 3,4-dihydroxyphenylacetate 2,3-dioxygenase (EC 1.13.11.15), encoded by KPNIH12_RS05195 or WP_002887492.1 or KPNIH12_RS05195 or WP_002887492.1.
- 5-Carboxymethyl-2-hydroxymuconate semialdehyde + H2O + NAD+ → 5-Carboxymethyl-2-hydroxymuconate + 2 H+ + NADH in the cytoplasm. 4 carboxy 2 hydroxymuconate 6 semialdehyde dehydrogenase (EC 1.1.1.312), encoded by WP_002887494.1 or KPNIH12_RS05200.
- 5-Carboxymethyl-2-hydroxymuconate ⇌ 5-Carboxy-2-oxohept-3-enedioate in the cytoplasm. 5 carboxymethyl 2 hydroxymuconate delta isomerase (EC 5.3.3.10), encoded by KPNIH12_RS05190.
- 5-Carboxy-2-oxohept-3-enedioate + H+ → 2-Hydroxyhepta-2-4-dienedioate + CO2 in the cytoplasm. 5 carboxy 2 oxohept 3 enedioate decarboxylation (EC 4.1.1.68), encoded by KPNIH12_RS05210 or KPNIH12_RS05205.
- 2-Hydroxyhepta-2-4-dienedioate ⇌ 2-Oxohept-3-ene-1,7-dioate in the cytoplasm. 2-hydroxyhepta-2,4-diene-1,7-dioate isomerase (EC 4.1.1.68), encoded by WP_002887498.1 or KPNIH12_RS05205 or WP_002887500.1 or KPNIH12_RS05210.
- 2-Oxohept-3-ene-1,7-dioate + H2O → 2,4-Dihydroxyhept-2-enedioate in the cytoplasm. 2-oxo-hept-3-ene-1,7-dioate hydratase (EC 4.2.1.-), encoded by WP_002887487.1 or KPNIH12_RS05185.
- 2,4-Dihydroxyhept-2-enedioate → Pyruvate + Succinic semialdehyde in the cytoplasm. 2,4-dihydroxyhept-2-ene-1,7-dioic acid aldolase (EC 4.1.2.52), encoded by KPNIH12_RS05180.
- L-dopachromate ⇌ 5,6-dihydroxyindole-2-carboxylate in the cytoplasm. Dopachrome Tautomerase (EC 5.3.3.12), encoded by KPNIH12_RS10845.
- L-Arogenate + NAD+ ⇌ CO2 + NADH + L-tyrosine in the cytoplasm. Arogenate dehydrogenase (NAD+) (EC 1.3.1.43), encoded by 1128946.3.638_10_23.peg.
- S-Adenosyl-L-methionine + NADPH + L-tyrosine ⇌ 5-Deoxyadenosine + H+ + Iminoglycine + L-methionine + NADP+ + p-Cresol in the cytoplasm. 2-iminoacetate synthase, encoded by 1128946.3.4961.peg.
- 2-Oxoglutarate + L-tyrosine ⇌ 3-(4-hydroxyphenyl)pyruvate + L-glutamate in the cytoplasm. Tyrosine Transaminase (EC 2.6.1.1, 2.6.1.5, 2.6.1.57, 2.6.1.9), encoded by 1128946.3.1278_21.peg or 1128946.3.2848_21.peg or 1128946.3.3082_16.peg or 1128946.3.3086_21.peg or 1128946.3.3298_16.peg or 1128946.3.530_21.peg or 1128946.3.5335_20.peg or 1128946.3.5360_21.peg or 1128946.3.5361_21.peg or 1128946.3.60_21.peg or 1128946.3.747_21.peg or 1128946.3.766_21.peg.
- 3-(4-hydroxyphenyl)pyruvate + O2 → CO2 + homogentisate in the cytoplasm. 4-Hydroxyphenylpyruvate:Oxygen Oxidoreductase (EC 1.13.11.27), encoded by KPNIH12_RS14740 or WP_004151843.1 or WP_004151843.1 or KPNIH12_RS14740.
- 2 3-(4-hydroxyphenyl)pyruvate + O2 → 2 4-hydroxyphenylacetate + 2 CO2 in the cytoplasm. 4-Hydroxyphenylpyruvate:oxygen oxidoreductase (decarboxylating), encoded by WP_002896406.1.
- 4-hydroxyphenylacetate + H+ + NADH + O2 → (3,4-dihydroxyphenyl)acetate + H2O + NAD+ in the cytoplasm. 4-hydroxyphenylacetate,nadh[c]:oxygen oxidoreductase (3-hydroxylating) (EC 1.14.13.3), encoded by KPNIH12_RS05165 or WP_002887467.1.
- Maleylpyruvate ⇌ 3-Fumarylpyruvate in the cytoplasm. 3-Maleylpyruvate cis-trans-isomerase, encoded by WP_002891856.1 or WP_002920140.1.
- NAD+ + Prephenate → 3-(4-hydroxyphenyl)pyruvate + CO2 + NADH in the cytoplasm. prephenate dehydrogenase (EC 1.3.1.12), encoded by 1128946.3.638_10_23.peg.
- NADP+ + Prephenate → 3-(4-hydroxyphenyl)pyruvate + CO2 + NADPH in the cytoplasm. PrephenateNADP+ oxidoreductase(decarboxylating) (EC 1.3.1.13), encoded by KPNIH12_RS24350.
- ATP + H+ + Protein tyrosine ⇌ Protein Tyrosine Phosphate + ADP in the cytoplasm. ATP:[protein]-L-tyrosine O-phosphotransferase (receptor-type), encoded by WP_002917727.1 or WP_004152838.1 or WP_004141189.1 or WP_002906026.1 or WP_002888340.1 or WP_004150925.1.
- S-Adenosyl-L-methionine + Tyramine → N-methyltyraminium + S-Adenosyl-L-homocysteine + H+ in the cytoplasm. Catechol O-Methyltransferase (EC 2.1.1.6), encoded by KPNIH12_RS25750.